KBase model GCF_000284015.1: Arginine and proline metabolism
Organism: Blastococcus saxobsidens DD2
21 reactions and 24 genes.
The model file names no subsystems; reactions are grouped by the subsystem or pathway that their identifiers have in BiGG, VMH, KEGG or MetaCyc, so a group may be only a fragment of its pathway.

1. L-Arginine iminohydrolase, EC 3.5.3.6
   H2O + L-Arginine => NH3 + Citrulline  (cytosol)
   Genes: BLASA_RS00995

2. N2-Acetyl-L-ornithine:2-oxoglutarate aminotransferase, EC 2.6.1.11
   2-Oxoglutarate + N-Acetylornithine <=> L-Glutamate + 2-Acetamido-5-oxopentanoate  (cytosol)
   Genes: BLASA_RS11095

3. ATP:L-glutamate 5-phosphotransferase, EC 2.7.2.11
   ATP + L-Glutamate <=> ADP + L-Glutamyl 5-phosphate  (cytosol)
   Genes: BLASA_RS07025

4. L-glutamate-5-semialdehyde:NADP+ 5-oxidoreductase (phosphorylating), EC 1.2.1.41
   NADPH + H+ + L-Glutamyl 5-phosphate => NADP + Phosphate + L-Glutamate5-semialdehyde  (cytosol)
   Genes: BLASA_RS07055

5. L-glutamate 5-semialdehyde dehydratase (spontaneous)
   L-Glutamate5-semialdehyde => H2O + H+ + 1-Pyrroline-5-carboxylate  (cytosol)

6. Proline dehydrogenase, EC 1.5.99.8
   FAD + L-Proline <=> FADH2 + 1-Pyrroline-5-carboxylate  (cytosol)
   Genes: BLASA_RS05465

7. L-Proline:NADP+ 5-oxidoreductase, EC 1.5.1.2
   NADP + L-Proline <=> NADPH + 2 H+ + 1-Pyrroline-5-carboxylate  (cytosol)
   Genes: BLASA_RS20465

8. L-Proline:NAD+ 5-oxidoreductase, EC 1.5.1.2
   NAD + L-Proline <=> NADH + 2 H+ + 1-Pyrroline-5-carboxylate  (cytosol)
   Genes: BLASA_RS20465

9. L-Glutamate 5-semialdehyde:NAD+ oxidoreductase, EC 1.2.1.88, 1.5.1.12
   H2O + NAD + L-Glutamate5-semialdehyde => NADH + L-Glutamate + 2 H+  (cytosol)
   Genes: BLASA_RS05470

10. Acetyl-CoA:L-glutamate N-acetyltransferase, EC 2.3.1.1
   Acetyl-CoA + L-Glutamate => CoA + H+ + N-Acetyl-L-glutamate  (cytosol)
   Genes: BLASA_RS11085

11. N2-Acetyl-L-ornithine:L-glutamate N-acetyltransferase, EC 2.3.1.35
   L-Glutamate + N-Acetylornithine <=> Ornithine + N-Acetyl-L-glutamate  (cytosol)
   Genes: BLASA_RS11085

12. L-ornithine ammonia-lyase (cyclizing; L-proline-forming), EC 4.3.1.12
   Ornithine => NH3 + L-Proline  (cytosol)
   Genes: BLASA_RS11495 and BLASA_RS15620 and BLASA_RS20805

13. N2-Acetyl-L-ornithine amidohydrolase, EC 3.5.1.14, 3.5.1.16
   H2O + N-Acetylornithine <=> Acetate + Ornithine  (cytosol)
   Genes: BLASA_RS22755 and BLASA_RS07530 and BLASA_RS02865

14. Carbamoyl-phosphate:L-ornithine carbamoyltransferase, EC 2.1.3.3
   Ornithine + Carbamoylphosphate => Phosphate + H+ + Citrulline  (cytosol)
   Genes: BLASA_RS11100

15. L-ornithine carboxy-lyase (putrescine-forming), EC 4.1.1.17
   Ornithine + H+ => CO2 + Putrescine  (cytosol)

16. ATP:N-acetyl-L-glutamate 5-phosphotransferase, EC 2.7.2.8
   ATP + N-Acetyl-L-glutamate <=> ADP + n-acetylglutamyl-phosphate  (cytosol)
   Genes: BLASA_RS11090

17. N-acetyl-L-glutamate-5-semialdehyde:NADP+ 5-oxidoreductase (phosphrylating), EC 1.2.1.38
   NADPH + H+ + n-acetylglutamyl-phosphate => NADP + Phosphate + 2-Acetamido-5-oxopentanoate  (cytosol)
   Genes: BLASA_RS11080

18. trans-4-Hydroxy-L-proline:(acceptor) oxidoreductase, EC 1.5.-.-
   FAD + trans-4-Hydroxy-L-proline <=> FADH2 + 3-Hydroxy-L-1-pyrroline-5-carboxylate  (cytosol)
   Genes: BLASA_RS05465

19. 4-Aminobutyraldehyde:NAD+ oxidoreductase, EC 1.2.1.3
   H2O + NADP + 4-Aminobutanal => NADPH + 2 H+ + GABA  (cytosol)
   Genes: BLASA_RS19135 and BLASA_RS00895 and BLASA_RS06350 and BLASA_RS19140 and BLASA_RS16475 and BLASA_RS07680

20. 4-aminobutanal:NAD+ 1-oxidoreductase, EC 1.2.1.-, 1.2.1.19, 1.2.1.3
   H2O + NAD + 4-Aminobutanal => NADH + 2 H+ + GABA  (cytosol)
   Genes: BLASA_RS19135 and BLASA_RS00895 and BLASA_RS06350 and BLASA_RS19140 and BLASA_RS16475 and BLASA_RS07680

21. Urea-1-carboxylate amidohydrolase, EC 3.5.1.54
   H2O + 3 H+ + Allophanate => 2 CO2 + 2 NH3  (cytosol)
   Genes: BLASA_RS04415

Genes: BLASA_RS07025, BLASA_RS11085, BLASA_RS00995, BLASA_RS11495, BLASA_RS15620, BLASA_RS20805, BLASA_RS05465, BLASA_RS11095, BLASA_RS11090, BLASA_RS20465, BLASA_RS22755, BLASA_RS07530, BLASA_RS02865, BLASA_RS19135, BLASA_RS00895, BLASA_RS06350, BLASA_RS19140, BLASA_RS16475, BLASA_RS07680, BLASA_RS07055, BLASA_RS11080, BLASA_RS05470, BLASA_RS04415, BLASA_RS11100